One subsystem of 626937.26 (emmamglass/ProbioticsAndWomensHealth), a genome-scale metabolic model of Christensenella minuta: 14 reactions and 13 genes.
The model file names no subsystems; reactions are grouped by the subsystem or pathway that their identifiers have in BiGG, VMH, KEGG or MetaCyc, so a group may be only a fragment of its pathway.
Identifiers like cmiu:B1H56_03315 are KEGG genes, often of other species, which seem to stand in for this genome's matching genes.

- 5-Formyltetrahydrofolate + ATP → 5-10-Methenyltetrahydrofolate + ADP + Phosphate in the cytosol. 5-Formyltetrahydrofolate Cyclo-Ligase (EC 6.3.3.2), encoded by cmiu:B1H56_03315 or lpil:LIP_0154 or thef:E1B22_06155.
- 10-Formyltetrahydrofolate + H+ ⇌ H2O + 5-10-Methenyltetrahydrofolate in the cytosol. Methenyltetrahydrofolate Cyclohydrolase (EC 3.5.4.9), encoded by cmiu:B1H56_03850.
- NADPH + 5-10-Methenyltetrahydrofolate ⇌ NADP + 5-10-Methylenetetrahydrofolate in the cytosol. Methylenetetrahydrofolate Dehydrogenase (Nadp+) (EC 1.5.1.5), encoded by cmiu:B1H56_03850.
- 5-10-Methylenetetrahydrofolate + NADH + H+ ⇌ 5-Methyltetrahydrofolate + NAD in the cytosol. 5-Methyltetrahydrofolate:Nad+ Oxidoreductase (EC 1.5.1.20), encoded by bbar:RHAL1_02630 or gpa:GPA_07170.
- NADPH + H+ + 5-10-Methylenetetrahydrofolate ⇌ NADP + 5-Methyltetrahydrofolate in the cytosol. 5,10-methylenetetrahydrofolate reductase (FADH)-(NADP) (EC 1.5.1.20), encoded by bbar:RHAL1_02630 or gpa:GPA_07170.
- 2 H+ + Tetrahydrofolate + N-Formyl-GAR ⇌ H2O + 5-10-Methenyltetrahydrofolate + GAR in the cytosol. N2-Formyl-N1-(5-phospho-D-ribosyl)glycinamide formyltransferase (EC 2.1.2.2), encoded by cmiu:B1H56_04630.
- Folate + 2 NADPH + 2 H+ ⇌ 2 NADP + Tetrahydrofolate in the cytosol. 5,6,7,8-Tetrahydrofolate:Nadp+ Oxidoreductase (EC 1.5.1.3), encoded by magq:MGMAQ_1565.
- NADP + Tetrahydrofolate ⇌ NADPH + H+ + Dihydrofolate in the cytosol. 5,6,7,8-tetrahydrofolate:NADP+ oxidoreductase (EC 1.5.1.3), encoded by magq:MGMAQ_1565.
- Dihydrofolate + NAD ⇌ NADH + H+ + Folate in the cytosol. Dihydrofolate:NAD+ oxidoreductase (EC 1.5.1.3), encoded by magq:MGMAQ_1565.
- 2 NAD + Tetrahydrofolate ⇌ 2 NADH + 2 H+ + Folate in the cytosol. 5,6,7,8-Tetrahydrofolate:NAD+ oxidoreductase (EC 1.5.1.3), encoded by magq:MGMAQ_1565.
- NADP + Dihydrofolate ⇌ NADPH + H+ + Folate in the cytosol. Dihydrofolate:NADP+ oxidoreductase (EC 1.5.1.3), encoded by magq:MGMAQ_1565.
- NADH + H+ + Dihydrofolate ⇌ NAD + Tetrahydrofolate in the cytosol. 5,6,7,8-Tetrahydrofolate:NAD+ oxidoreductase (EC 1.5.1.3), encoded by magq:MGMAQ_1565.
- L-Methionyl-tRNA + 10-Formyltetrahydrofolate ⇌ N-Formylmethionyl-tRNA + H+ + Tetrahydrofolate in the cytosol. 10-Formyltetrahydrofolate:L-methionyl-tRNA N-formyltransferase (EC 2.1.2.9), encoded by tmr:Tmar_0918 or srb:P148_SR1C001G0826 or cmiu:B1H56_04225.
- ATP + Formate + Tetrahydrofolate ⇌ ADP + Phosphate + 10-Formyltetrahydrofolate in the cytosol. Formate--Tetrahydrofolate Ligase (EC 6.3.4.3), encoded by asac:ATHSA_0965 or cmiu:B1H56_04790.

Subsystem: One carbon pool by folate